Ecoli_iAF1260.glc.l3 (cnapy-org/metabolic-pathway-maps): Tyrosine, Tryptophan, and Phenylalanine Metabolism
Organism: an organism or community that the file does not name
22 reactions.
The model file names no subsystems; reactions are grouped by the subsystem or pathway that their identifiers have in BiGG, VMH, KEGG or MetaCyc, so a group may be only a fragment of its pathway.

1. tyrosine transaminase (TYRTA), EC 2.6.1.1, 2.6.1.5, 2.6.1.57
   2-Oxoglutarate + L-Tyrosine <=> 3-(4-Hydroxyphenyl)pyruvate + L-Glutamate  (cytosol)

2. phenylalanine transaminase (PHETA1), EC 2.6.1.1, 2.6.1.5, 2.6.1.57
   2-Oxoglutarate + L-Phenylalanine <=> L-Glutamate + Phenylpyruvate  (cytosol)

3. phospho-L-tyrosine phosphatase (periplasmic) (TYRPpp)
   H2O + Phosphotyrosine => Phosphate + L-Tyrosine  (periplasm)

4. _3-deoxy-D-arabino-heptulosonate 7-phosphate synthetase (DDPA), EC 2.5.1.54
   D-Erythrose 4-phosphate + H2O + Phosphoenolpyruvate => 2-Dehydro-3-deoxy-D-arabino-heptonate 7-phosphate + Phosphate  (cytosol)

5. _3-dehydroquinate synthase (DHQS), EC 4.2.3.4
   2-Dehydro-3-deoxy-D-arabino-heptonate 7-phosphate => 3-Dehydroquinate + Phosphate  (cytosol)

6. _3-dehydroquinate dehydratase, irreversible (DHQTi), EC 4.2.1.10
   3-Dehydroquinate => 3-Dehydroshikimate + H2O  (cytosol)

7. shikimate dehydrogenase (SHK3Dr), EC 1.1.1.25, 1.1.1.282
   3-Dehydroshikimate + H+ + Nicotinamide adenine dinucleotide phosphate - reduced <=> Nicotinamide adenine dinucleotide phosphate + Shikimate  (cytosol)

8. shikimate kinase (SHKK), EC 2.7.1.71
   ATP + Shikimate => ADP + H+ + Shikimate 5-phosphate  (cytosol)

9. _3-phosphoshikimate 1-carboxyvinyltransferase (PSCVT), EC 2.5.1.19
   Phosphoenolpyruvate + Shikimate 5-phosphate <=> 5-O-(1-Carboxyvinyl)-3-phosphoshikimate + Phosphate  (cytosol)

10. chorismate synthase (CHORS), EC 4.2.3.5
   5-O-(1-Carboxyvinyl)-3-phosphoshikimate => chorismate + Phosphate  (cytosol)

11. anthranilate synthase (ANS), EC 4.1.3.27
   chorismate + L-Glutamine => Anthranilate + L-Glutamate + H+ + Pyruvate  (cytosol)

12. anthranilate phosphoribosyltransferase (ANPRT), EC 2.4.2.18
   Anthranilate + 5-Phospho-alpha-D-ribose 1-diphosphate => Diphosphate + N-(5-Phospho-D-ribosyl)anthranilate  (cytosol)

13. phosphoribosylanthranilate isomerase (irreversible) (PRAIi), EC 5.3.1.24
   N-(5-Phospho-D-ribosyl)anthranilate => 1-(2-Carboxyphenylamino)-1-deoxy-D-ribulose 5-phosphate  (cytosol)

14. indole-3-glycerol-phosphate synthase (IGPS), EC 4.1.1.48
   1-(2-Carboxyphenylamino)-1-deoxy-D-ribulose 5-phosphate + H+ => C'-(3-Indolyl)-glycerol 3-phosphate + CO2 + H2O  (cytosol)

15. tryptophan synthase (indoleglycerol phosphate) (TRPS3), EC 4.1.2.8, 4.2.1.20
   C'-(3-Indolyl)-glycerol 3-phosphate => Glyceraldehyde 3-phosphate + Indole  (cytosol)

16. Tryptophanase (L-tryptophan) (TRPAS2), EC 4.1.99.1
   H2O + L-Tryptophan <=> Indole + Ammonium + Pyruvate  (cytosol)

17. tryptophan synthase (indole) (TRPS2), EC 4.2.1.122, 4.2.1.20
   Indole + L-Serine => H2O + L-Tryptophan  (cytosol)

18. tryptophan synthase (indoleglycerol phosphate) (TRPS1), EC 4.2.1.20
   C'-(3-Indolyl)-glycerol 3-phosphate + L-Serine => Glyceraldehyde 3-phosphate + H2O + L-Tryptophan  (cytosol)

19. acetyl-CoA:anthranilate acetyltransferase (ACANTHAT)
   Acetyl-CoA + Anthranilate => N-Acetylanthranilate + Coenzyme A  (cytosol)

20. chorismate mutase (CHORM), EC 5.4.99.5
   chorismate => Prephenate  (cytosol)

21. prephenate dehydrogenase (PPND), EC 1.3.1.12
   Nicotinamide adenine dinucleotide + Prephenate => 3-(4-Hydroxyphenyl)pyruvate + CO2 + Nicotinamide adenine dinucleotide - reduced  (cytosol)

22. prephenate dehydratase (PPNDH), EC 4.2.1.51, 4.2.1.91
   H+ + Prephenate => CO2 + H2O + Phenylpyruvate  (cytosol)